One subsystem of NausubeliERTm6 (maureencarey/paradigm), a genome-scale metabolic model of an organism or community that the file does not name: 15 reactions and 6 genes.
The model file names no subsystems; reactions are grouped by the subsystem or pathway that their identifiers have in BiGG, VMH, KEGG or MetaCyc, so a group may be only a fragment of its pathway.

- Acyl carrier protein + ATP + Octadecenoate (n-C18:1) → AMP + Cis-octadec-11-enoyl-[acyl-carrier protein] (n-C18:1) + Diphosphate in the cytosol. Acyl-[acyl-carrier-protein] synthetase  (n-C18:1), encoded by NESG_01649-t26_1-p1. MetaNetX MNXR95144.
- Acyl carrier protein + ATP + Octadecanoate (n-C18:0) → AMP + Octadecanoyl-ACP (n-C18:0ACP) + Diphosphate in the cytosol. Acyl-[acyl-carrier-protein] synthetase  (n-C18:0) (EC 6.2.1.20), encoded by NESG_01649-t26_1-p1. MetaNetX MNXR95145.
- Acyl carrier protein + ATP + Octanoate (n-C8:0) → AMP + Octanoyl-ACP (n-C8:0ACP) + Diphosphate in the cytosol. Acyl-[acyl-carrier-protein] synthetase  (n-C8:0) (EC 6.2.1.), encoded by NESG_01649-t26_1-p1. MetaNetX MNXR95148.
- GDP + H+ + D-Mannose 1-phosphate → GDP-D-mannose + Phosphate in the cytosol. Mannose-1-phosphate guanylyltransferase (GDP) (EC 2.7.7.22), encoded by NESG_01638-t26_1-p1. Rhea 12906, 12908; KEGG R00883; MetaNetX MNXR101376.
- Acyl carrier protein + ATP + Tetradecanoate (n-C14:0) → AMP + Myristoyl-ACP (n-C14:0ACP) + Diphosphate in the cytosol. Acyl-[acyl-carrier-protein] synthetase (n-C14:0) (EC 6.2.1.20), encoded by NESG_01649-t26_1-p1. MetaNetX MNXR95138.
- Acyl carrier protein + ATP + Hexadecanoate (n-C16:0) → AMP + Palmitoyl-ACP (n-C16:0ACP) + Diphosphate in the cytosol. Acyl-[acyl-carrier-protein] synthetase  (n-C16:0) (EC 6.2.1.20), encoded by NESG_01649-t26_1-p1. MetaNetX MNXR95142.
- Acyl carrier protein + ATP + Hexadecenoate (n-C16:1) → AMP + Cis-hexadec-9-enoyl-[acyl-carrier protein] (n-C16:1) + Diphosphate in the cytosol. Acyl-[acyl-carrier-protein] synthetase  (n-C16:1), encoded by NESG_01649-t26_1-p1. MetaNetX MNXR95143.
- Acyl carrier protein + ATP + Dodecanoate (n-C12:0) → AMP + Dodecanoyl-ACP (n-C12:0ACP) + Diphosphate in the cytosol. Acyl-[acyl-carrier-protein] synthetase  (n-C12:0) (EC 6.2.1.), encoded by NESG_01649-t26_1-p1. MetaNetX MNXR95146.
- D-Glucose 1-phosphate + H+ + UTP → Diphosphate + UDPglucose in the cytosol. UTP-glucose-1-phosphate uridylyltransferase (irreversible) (EC 2.7.7.64, 2.7.7.9), encoded by NESG_01638-t26_1-p1 or NESG_02226-t26_1-p1. Rhea 19892, 19890; KEGG R00289; MetaNetX MNXR100022.
- DTTP + D-Glucose 1-phosphate + H+ → DTDPglucose + Diphosphate in the cytosol. Glucose-1-phosphate thymidylyltransferase (EC 2.7.7.24), encoded by NESG_01638-t26_1-p1. Rhea 15228, 15227; KEGG R02328; MetaNetX MNXR99846.
- D-Glucosamine 1-phosphate → D-Glucosamine 6-phosphate in the cytosol. Phosphoglucosamine mutase (EC 5.4.2.10), encoded by NESG_01714-t26_1-p1. Rhea 23427, 23426; KEGG R02060; MetaNetX MNXR102526.
- N-Acetyl-D-glucosamine 1-phosphate + H+ + UTP → Diphosphate + UDP-N-acetyl-D-glucosamine in the cytosol. UDP-N-acetylglucosamine diphosphorylase (EC 2.7.7.23), encoded by NESG_01030-t26_1-p1. MetaNetX MNXR105033.
- Acyl carrier protein + ATP + Tetradecenoate (n-C14:1) → AMP + Diphosphate + Cis-tetradec-7-enoyl-[acyl-carrier protein] (n-C14:1) in the cytosol. Acyl-[acyl-carrier-protein] synthetase  (n-C14:1) (EC 6.2.1.20), encoded by NESG_01649-t26_1-p1. MetaNetX MNXR95141.
- Acyl carrier protein + ATP + Decanoate (n-C10:0) → AMP + Decanoyl-ACP (n-C10:0ACP) + Diphosphate in the cytosol. Acyl-[acyl-carrier-protein] synthetase  (n-C10:0) (EC 6.2.1.20), encoded by NESG_01649-t26_1-p1. MetaNetX MNXR95147.
- D-Fructose 6-phosphate + L-Glutamine → D-Glucosamine 6-phosphate + L-Glutamate in the cytosol. Glutamine-fructose-6-phosphate transaminase (EC 2.6.1.16), encoded by NESG_01878-t26_1-p1. MetaNetX MNXR100107.

Genes: NESG_01649-t26_1-p1, NESG_01638-t26_1-p1, NESG_02226-t26_1-p1, NESG_01714-t26_1-p1, NESG_01030-t26_1-p1, NESG_01878-t26_1-p1

Subsystem: Cell Envelope Biosynthesis